Starch and sucrose metabolism in Faecalibacterium prausnitzii
Subsystem of Faecalibacterium_prausnitzii_A2-165_SEED_model (Waschina/gapseqEval), a genome-scale metabolic model of Faecalibacterium prausnitzii. It holds 7 reactions and 10 genes.
The model file names no subsystems; reactions are grouped by the subsystem or pathway that their identifiers have in BiGG, VMH, KEGG or MetaCyc, so a group may be only a fragment of its pathway.

reaction | equation | compartment | EC | gene rule | PMID
maltose glucohydrolase | H2O + Maltose -> 2 D-Glucose | cytosol_0 | 3.2.1.20 | fig|411483.3.peg.1672 or fig|411483.3.peg.1824 | -
Amylomaltase (maltotetraose) | Maltose + Maltotetraose <-> D-Glucose + Maltopentaose | cytosol_0 | 2.4.1.25, 2.4.1.8, 3.2.1.20 | fig|411483.3.peg.2093 or fig|411483.3.peg.1585 | -
Amylomaltase (maltopentaose) | Maltose + Maltopentaose <-> D-Glucose + Maltohexaose | cytosol_0 | 2.4.1.25, 2.4.1.8, 3.2.1.20 | fig|411483.3.peg.1585 or fig|411483.3.peg.2093 | -
Amylomaltase (maltotriose) | Maltose + Amylotriose <-> D-Glucose + Maltotetraose | cytosol_0 | 2.4.1.25, 2.4.1.8, 3.2.1.20 | fig|411483.3.peg.1585 or fig|411483.3.peg.2093 | -
alpha,alpha-Trehalose glucohydrolase | H2O + TRHL <-> 2 D-Glucose | cytosol_0 | 3.2.1.28 | fig|411483.3.peg.735 | -
ATP alpha D glucose 1 phosphate adenylyltransferase | ATP + Glucose-1-phosphate <-> PPi + ADPglucose | cytosol_0 | 2.7.7.27 | fig|411483.3.peg.35 and fig|411483.3.peg.34 | -
3 phospho D glyceroyl phosphate alpha D glucose 1 phosphate 6 phosphotransferase | H+ + Glucose-1-phosphate + 1,3-Bisphospho-D-glycerate <-> 3-Phosphoglycerate + alpha-D-glucose-1,6-biphosphate | cytosol_0 | 2.7.1.106 | fig|411483.3.peg.1740 or fig|411483.3.peg.2749 or fig|411483.3.peg.1739 | -

Genes: fig|411483.3.peg.1672, fig|411483.3.peg.1824, fig|411483.3.peg.2093, fig|411483.3.peg.1585, fig|411483.3.peg.35, fig|411483.3.peg.34, fig|411483.3.peg.1740, fig|411483.3.peg.2749, fig|411483.3.peg.1739, fig|411483.3.peg.735